A KEGG organism pathway
Organism: Bradyrhizobium sp. NDS-1 (Prokaryotes > Bacteria > Alphaproteobacteria > Bradyrhizobium)
Derived from the reference map by orthology, which does not show that the pathway is active here.
Only part of this genome's gene assignments is listed here.

## Reaction sequence 1
Step 1: Phosphoenolpyruvate + CO2 => Oxaloacetate. Orthophosphate + Oxaloacetate <=> H2O + Phosphoenolpyruvate + CO2 (R00345, EC 4.1.1.31). Catalysed by phosphoenolpyruvate carboxylase: ppc (RX330_26525).
Step 2: Oxaloacetate <=> (S)-Malate. (S)-Malate + NAD+ <=> Oxaloacetate + NADH + H+ (R00342, EC 1.1.1.37). Catalysed by malate dehydrogenase: mdh (RX330_01895).

## Further reactions
  Pyruvate + Thiamin diphosphate => 2-(alpha-Hydroxyethyl)thiamine diphosphate. Pyruvate + Thiamin diphosphate <=> 2-(alpha-Hydroxyethyl)thiamine diphosphate + CO2 (R00014, EC 1.2.4.1). Catalysed by pyruvate dehydrogenase E1 component subunit alpha: pdhA (RX330_18655).
  2-(alpha-Hydroxyethyl)thiamine diphosphate + Enzyme N6-(lipoyl)lysine <=> [Dihydrolipoyllysine-residue acetyltransferase] S-acetyldihydrolipoyllysine + Thiamin diphosphate (R03270, EC 1.2.4.1). Catalysed by pyruvate dehydrogenase E1 component subunit alpha: pdhA.
  [Dihydrolipoyllysine-residue acetyltransferase] S-acetyldihydrolipoyllysine <=> Acetyl-CoA + Enzyme N6-(dihydrolipoyl)lysine. Acetyl-CoA + Enzyme N6-(dihydrolipoyl)lysine <=> CoA + [Dihydrolipoyllysine-residue acetyltransferase] S-acetyldihydrolipoyllysine (R02569, EC 2.3.1.12). Catalysed by pyruvate dehydrogenase E2 component (dihydrolipoyllysine-residue acetyltransferase): RX330_18675.
  Enzyme N6-(dihydrolipoyl)lysine <=> Enzyme N6-(lipoyl)lysine. Enzyme N6-(dihydrolipoyl)lysine + NAD+ <=> Enzyme N6-(lipoyl)lysine + NADH + H+ (R07618, EC 1.8.1.4). Catalysed by dihydrolipoyl dehydrogenase: lpdA (RX330_01930), lpdA (RX330_18685).
  Pyruvate <=> Phosphoenolpyruvate. ATP + Pyruvate + Orthophosphate <=> AMP + Phosphoenolpyruvate + Diphosphate (R00206, EC 2.7.9.1). Catalysed by pyruvate, orthophosphate dikinase: ppdK (RX330_09610).
  Acetyl-CoA <=> Acetyl phosphate. Acetyl-CoA + Orthophosphate <=> CoA + Acetyl phosphate (R00230, EC 2.3.1.8). Catalysed by phosphate acetyltransferase: RX330_28205.
  Phosphoenolpyruvate => Pyruvate. ATP + Pyruvate <=> ADP + Phosphoenolpyruvate (R00200, EC 2.7.1.40). Catalysed by pyruvate kinase: pyk (RX330_31485).
  Acetyl-CoA => Malonyl-CoA. ATP + Acetyl-CoA + HCO3- <=> ADP + Orthophosphate + Malonyl-CoA (R00742, EC 6.4.1.2). Catalysed by acetyl-CoA carboxylase carboxyl transferase subunit beta: accD (RX330_00405).
  Acetyl-CoA <=> Acetate. Acetyl-CoA + Propanoate <=> Acetate + Propanoyl-CoA (R00928, EC 2.8.3.1). Catalysed by propionate CoA-transferase: RX330_35485.
  Acetyl-CoA => alpha-Isopropylmalate. alpha-Isopropylmalate + CoA <=> Acetyl-CoA + 3-Methyl-2-oxobutanoic acid + H2O (R01213, EC 2.3.3.13). Catalysed by 2-isopropylmalate synthase: cimA (RX330_23355).
  Oxaloacetate <=> Phosphoenolpyruvate. ATP + Oxaloacetate <=> ADP + Phosphoenolpyruvate + CO2 (R00341, EC 4.1.1.49). Catalysed by phosphoenolpyruvate carboxykinase (ATP): RX330_03755.
  Phosphoenolpyruvate => Pyruvate. Nucleoside triphosphate + Pyruvate <=> NDP + Phosphoenolpyruvate (R02320, EC 2.7.1.40). Catalysed by pyruvate kinase: pyk.
  (S)-Malate <=> Fumarate. (S)-Malate <=> Fumarate + H2O (R01082, EC 4.2.1.2). Catalysed by fumarate hydratase, class I: RX330_13955; fumarate hydratase, class II: fumC (RX330_07510).
  Acetaldehyde <=> Acetate. Acetaldehyde + NADP+ + H2O <=> Acetate + NADPH + H+ (R00711, EC 1.2.1.-). Catalysed by aldehyde dehydrogenase: adh (RX330_18650).

The pathway described above: Pyruvate metabolism - Bradyrhizobium sp. NDS-1
KEGG pathway bran00620
Class: Metabolism > Carbohydrate metabolism

## Modules complete in this genome
  Phosphate acetyltransferase-acetate kinase pathway, acetyl-CoA => acetate (M00579)
  CAM (Crassulacean acid metabolism), dark (M00168)
